MetaCyc:S-methyl-5-thio-alpha-D-ribose 1-phosphate degradation I in an organism or community that the file does not name
Subsystem of Model Exported from COBRA Toolbox (emilpaulitz/PCM), a genome-scale metabolic model of an organism or community that the file does not name. It holds 4 reactions and 7 genes.

1. S-methyl-5-thio-D-ribulose-1-phosphate hydro-lyase (R07392), EC 4.2.1.109
   S-Methyl-5-thio-D-ribulose 1-phosphate -> H2O, water + 2,3-Diketo-5-methylthiopentyl-1-phosphate  (chloroplast)
   Genes: KAF6260595.1 or KAF8058093.1
   Note: Evidence and GPR from Uniprot or BRENDA

2. 2-oxoglutaramate amidohydrolase (R00269), EC 3.5.1.111, 3.5.1.3
   H2O, water + 2-Oxoglutaramate -> Ammonia + alpha-Ketoglutarate, 2-Oxoglutarate + H+, proton  (chloroplast)
   Genes: LOC115706428 or lcl_NC_044370.1_prot_XP_030489941.1_1785
   Note: Imported from aragem model, gpr from Uniprot

3. 2-hydroxy-5-(methylthio)-3-oxopent-1-enyl phosphate phosphohydrolase (R07394), EC 3.1.3.77, 3.1.3.87
   H2O, water + 2-Hydroxy-3-keto-5-methylthiopentenyl-1-phosphate -> Orthophosphate + 2 H+, proton + 1,2-Dihydroxy-5-(methylthio)pent-1-en-3-one  (chloroplast)
   Genes: Potri.011G118132 or Potri.011G118066 or Potri.001G399000
   Note: Evidence and GPR from Uniprot or BRENDA

4. 2,3-diketo-5-methylthiopentyl-1-phosphate keto---enol-isomerase (R07393), EC 3.1.3.77, 5.3.2.5
   2,3-Diketo-5-methylthiopentyl-1-phosphate -> 2-Hydroxy-3-keto-5-methylthiopentenyl-1-phosphate  (chloroplast)
   Genes: Potri.011G118132 or Potri.011G118066 or Potri.001G399000
   Note: Evidence and GPR from Uniprot or BRENDA

Genes: LOC115706428, lcl_NC_044370.1_prot_XP_030489941.1_1785, KAF6260595.1, KAF8058093.1, Potri.011G118132, Potri.011G118066, Potri.001G399000